A KEGG organism pathway
Organism: Shigella flexneri 2003036 (Prokaryotes > Bacteria > Enterobacteria > Shigella)
The steps and any description are KEGG's general ones. This genome's genes are matched to them by orthology.

Reaction sequence 1:
Step 1: D-Fructose 6-phosphate <=> D-Mannose 6-phosphate. D-Mannose 6-phosphate <=> D-Fructose 6-phosphate (R00772, EC 5.3.1.8). Catalysed by mannose-6-phosphate isomerase: SFy_2338.
Step 2: D-Mannose 6-phosphate <=> D-Mannose 1-phosphate (R01818, EC 5.4.2.8). Catalysed by phosphomannomutase: SFy_2998.
Step 3: D-Mannose 1-phosphate => GDP-mannose. GTP + D-Mannose 1-phosphate <=> Diphosphate + GDP-mannose (R00885, EC 2.7.7.13). Catalysed by mannose-1-phosphate guanylyltransferase: SFy_3000.

Reaction sequence 2:
Step 1: GDP-mannose => GDP-4-dehydro-6-deoxy-D-mannose. GDP-mannose <=> GDP-4-dehydro-6-deoxy-D-mannose + H2O (R00888, EC 4.2.1.47). Catalysed by GDPmannose 4,6-dehydratase: SFy_3006.
Step 2: GDP-4-dehydro-6-deoxy-D-mannose => GDP-L-fucose. GDP-L-fucose + NADP+ <=> GDP-4-dehydro-6-deoxy-D-mannose + NADPH + H+ (R05692, EC 1.1.1.271). Catalysed by GDP-L-fucose synthase: SFy_3004.

Further reactions:
- D-Fructose => D-Fructose 6-phosphate. ATP + D-Fructose <=> ADP + D-Fructose 6-phosphate (R00760, EC 2.7.1.4). Catalysed by fructokinase: SFy_0413.
- D-Fructose 6-phosphate => D-Fructose 1,6-bisphosphate. ATP + D-Fructose 6-phosphate <=> ADP + D-Fructose 1,6-bisphosphate (R00756, EC 2.7.1.11). Catalysed by 6-phosphofructokinase 1: SFy_5710; 6-phosphofructokinase 2: SFy_2160.
- D-Fructose 1,6-bisphosphate => D-Fructose 6-phosphate. D-Fructose 1,6-bisphosphate + H2O <=> D-Fructose 6-phosphate + Orthophosphate (R00762, EC 3.1.3.11). Catalysed by fructose-1,6-bisphosphatase II: SFy_4156, SFy_5723; fructose-1,6-bisphosphatase I: SFy_6113.
- D-Fructose 1,6-bisphosphate <=> D-Glyceraldehyde 3-phosphate. D-Fructose 1,6-bisphosphate <=> Glycerone phosphate + D-Glyceraldehyde 3-phosphate (R01068, EC 4.1.2.13). Catalysed by fructose-bisphosphate aldolase, class II: SFy_4142; fructose-bisphosphate aldolase, class I: SFy_3048.
- D-Glyceraldehyde 3-phosphate <=> Glycerone phosphate (R01015, EC 5.3.1.1). Catalysed by triosephosphate isomerase (TIM): SFy_5716.
- D-Fructose 1-phosphate <=> Glycerone phosphate + D-Glyceraldehyde (R02568, EC 4.1.2.13). Catalysed by fructose-bisphosphate aldolase, class II: SFy_4142; fructose-bisphosphate aldolase, class I: SFy_3048.
- D-Fructose 1-phosphate => D-Fructose 1,6-bisphosphate. ATP + D-Fructose 1-phosphate <=> ADP + D-Fructose 1,6-bisphosphate (R13203, EC 2.7.1.56). Catalysed by 1-phosphofructokinase: SFy_3198.
- D-Fructose => D-Fructose 1-phosphate. Protein N(pi)-phospho-L-histidine + D-Fructose <=> Protein histidine + D-Fructose 1-phosphate (R03232, EC 2.7.1.202). Catalysed by fructose PTS system EIIBC or EIIC component: SFy_3197.
- D-Mannose => D-Mannose 6-phosphate. Protein N(pi)-phospho-L-histidine + D-Mannose <=> Protein histidine + D-Mannose 6-phosphate (R02630, EC 2.7.1.191). Catalysed by mannose PTS system EIIAB component: SFy_2023; mannose PTS system EIIC component: SFy_2022; mannose PTS system EIID component: SFy_2020.
- 2-(alpha-D-Mannosyl)-3-phosphoglycerate => 2-O-(alpha-D-Mannosyl)-D-glycerate. 2-(alpha-D-Mannosyl)-3-phosphoglycerate + H2O <=> 2-O-(alpha-D-Mannosyl)-D-glycerate + Orthophosphate (R05790, EC 3.1.3.70). Catalysed by mannosyl-3-phosphoglycerate phosphatase: SFy_2860.
- L-Rhamnose <=> L-Rhamnulose (R02437, EC 5.3.1.14). Catalysed by L-rhamnose isomerase: SFy_5688.
- L-Rhamnulose => L-Rhamnulose 1-phosphate. ATP + L-Rhamnulose <=> ADP + L-Rhamnulose 1-phosphate (R03014, EC 2.7.1.5). Catalysed by rhamnulokinase: SFy_5689.
- L-Rhamnulose 1-phosphate => (S)-Lactaldehyde + Glycerone phosphate. L-Rhamnulose 1-phosphate <=> Glycerone phosphate + (S)-Lactaldehyde (R02263, EC 4.1.2.19). Catalysed by rhamnulose-1-phosphate aldolase: SFy_5685.
- 2-Dehydro-3-deoxy-L-rhamnonate => (S)-Lactaldehyde. 2-Dehydro-3-deoxy-L-rhamnonate <=> (S)-Lactaldehyde + Pyruvate (R02261, EC 4.1.2.53). Catalysed by 2-dehydro-3-deoxy-L-rhamnonate aldolase: SFy_3311.
- D-Sorbitol <=> D-Fructose. D-Sorbitol + NAD+ <=> D-Fructose + NADH + H+ (R00875, EC 1.1.1.14). Catalysed by L-iditol 2-dehydrogenase: SFy_2072.
- D-Sorbitol => Sorbitol 6-phosphate. Protein N(pi)-phospho-L-histidine + D-Sorbitol <=> Protein histidine + Sorbitol 6-phosphate (R05820, EC 2.7.1.198). Catalysed by glucitol/sorbitol PTS system EIIA component: SFy_3878; glucitol/sorbitol PTS system EIIB component: SFy_3876; glucitol/sorbitol PTS system EIIC component: SFy_3873.
- L-Fucose <=> L-Fuculose (R03163, EC 5.3.1.25, 5.3.1.3). Catalysed by L-fucose/D-arabinose isomerase: SFy_4007.
- L-Fuculose 1-phosphate => (S)-Lactaldehyde + Glycerone phosphate. L-Fuculose 1-phosphate <=> Glycerone phosphate + (S)-Lactaldehyde (R02262, EC 4.1.2.17). Catalysed by L-fuculose-phosphate aldolase: SFy_4002.
- L-Sorbose => Sorbose 1-phosphate. Protein N(pi)-phospho-L-histidine + L-Sorbose <=> Protein histidine + Sorbose 1-phosphate (R04076, EC 2.7.1.206). Catalysed by sorbose PTS system EIIA component: SFy_5870; sorbose PTS system EIIB component: SFy_5869; sorbose PTS system EIIC component: SFy_5868; sorbose PTS system EIID component: SFy_5867.
- alpha-L-Fucopyranose <=> beta-L-Fucopyranose (R10764, EC 5.1.3.29). Catalysed by L-fucose mutarotase: SFy_4012.
- D-Mannitol 1-phosphate <=> D-Fructose 6-phosphate. D-Mannitol 1-phosphate + NAD+ <=> D-Fructose 6-phosphate + NADH + H+ (R00758, EC 1.1.1.17). Catalysed by mannitol-1-phosphate 5-dehydrogenase: SFy_5181.
- D-Mannitol 1-phosphate <=> Mannitol. D-Mannitol 1-phosphate + H2O <=> Mannitol + Orthophosphate (R02167, EC 3.1.3.22). Catalysed by mannitol-1-/sugar-/sorbitol-6-phosphatase: SFy_3368; mannitol-1-/sugar-/sorbitol-6-/2-deoxyglucose-6-phosphatase: SFy_2156.

The pathway described above: Fructose and mannose metabolism - Shigella flexneri 2003036
KEGG pathway sfn00051
Class: Metabolism > Carbohydrate metabolism

Modules complete in this genome:
- GDP-L-Fuc biosynthesis, GDP-Man => GDP-L-Fuc (M01016)
- GDP-Man biosynthesis, Fru-6P => GDP-Man (M01000)
